Benzoate degradation in Citrobacter freundii CFNIH1
Subsystem of KBase model GCF_000648515.1, a genome-scale metabolic model of Citrobacter freundii CFNIH1. It holds 3 reactions and 3 genes.
The model file names no subsystems; reactions are grouped by the subsystem or pathway that their identifiers have in BiGG, VMH, KEGG or MetaCyc, so a group may be only a fragment of its pathway.

1. (S)-3-Hydroxybutanoyl-CoA:NADP+ oxidoreductase, EC 1.1.1.157
   NADP + (S)-3-Hydroxybutyryl-CoA <=> NADPH + H+ + Acetoacetyl-CoA  (cytosol)
   Genes: CFNIH1_RS17625
   KEGG R01976

2. 4-Carboxymuconolactone carboxy-lyase, EC 4.1.1.44
   H+ + 4-Carboxymuconolactone => CO2 + 3-oxoadipate-enol-lactone  (cytosol)
   Genes: CFNIH1_RS07240
   KEGG R03470

3. 4-oxalocrotonate tautomerase, EC 5.3.2.-, 5.3.2.6
   2-Hydroxymuconate => 4-Oxalocrotonate  (cytosol)
   Genes: CFNIH1_RS15340
   KEGG R03966